Path2Models BMID000000140361: Reactions with no subsystem (part 3 of 5)
Organism: Leptospira interrogans serogroup Icterohaemorrhagiae serovar copenhageni (strain Fiocruz L1-130)
660 reactions and 399 genes.

257. MNXR49860_i, EC 2.8.1.-
   H(+) + S-adenosyl-L-homocysteine + 5'-deoxyadenosine + L-methionine zwitterion + an unsulfurated sulfur acceptor + 2-methylthio-N-6-isopentyl adenosine-37 tRNA ⇌ 2 S-adenosyl-L-methionine + N-6-isopentyl adenosine-37 tRNA + S-sulfanyl-[acceptor]  (intracellular)
   Genes: MetaCyc_GHQI_2563_MONOMER

258. MNXR49618_i
   an L-cysteine desulfurase + S-sulfanyl-[acceptor] ⇌ an [L-cysteine desulfurase]-S-sulfanyl-L-cysteine + a sulfur acceptor  (intracellular)
   Genes: MetaCyc_GHQI_3687_MONOMER

259. MNXR22265_i
   AMP + an L-cysteine desulfurase + a thiocarboxy-adenylated-[ThiS-Protein] ⇌ an [L-cysteine desulfurase]-S-sulfanyl-L-cysteine + a carboxy-adenylated-[ThiS sulfur-carrier protein]  (intracellular)

260. MNXR24160_i, EC 2.8.1.7
   L-cysteine zwitterion + an L-cysteine desulfurase ⇌ L-alanine zwitterion + an [L-cysteine desulfurase]-S-sulfanyl-L-cysteine  (intracellular)
   Genes: MetaCyc_GHQI_3687_MONOMER

261. MNXR49832_i, EC 2.8.1.7
   L-cysteine zwitterion + a [ThiI sulfur-carrier protein]-L-cysteine ⇌ a [ThiI sulfur-carrier protein]-S-sulfanylcysteine + L-alanine zwitterion  (intracellular)
   Genes: MetaCyc_GHQI_3687_MONOMER

262. MNXR24016_i
   a ThiI sulfur-carrier protein + AMP + a thiocarboxy-adenylated-[ThiS-Protein] ⇌ a [ThiI sulfur-carrier protein]-S-sulfanylcysteine + a carboxy-adenylated-[ThiS sulfur-carrier protein]  (intracellular)

263. MNXR24017_i, EC 2.7.7.73
   diphosphate(3-) + a carboxy-adenylated-[ThiS sulfur-carrier protein] ⇌ a ThiS sulfur-carrier protein + ATP  (intracellular)

264. MNXR24802_i, EC 2.8.1.10
   2-iminoacetate + 1-deoxy-D-xylulose 5-phosphate(2-) + a thiocarboxy-adenylated-[ThiS-Protein] ⇌ a ThiS sulfur-carrier protein + 2 H2O + (R,Z)- 2-(2-carboxy-4-methylthiazol-5(2H)-ylidene)ethyl phosphate  (intracellular)

265. MNXR62641_i, EC 2.5.1.3
   2 H(+) + 2-Methyl-4-amino-5-hydroxymethylpyrimidine diphosphate + (R,Z)- 2-(2-carboxy-4-methylthiazol-5(2H)-ylidene)ethyl phosphate ⇌ diphosphate(3-) + CO(2) + thiamine(1+) monophosphate(2-)  (intracellular)
   Genes: MetaCyc_GHQI_1911_MONOMER

266. MNXR20389_i, EC 1.4.4.2
   glycine + a [glycine-cleavage complex H protein] N6-lipoyl-L-lysine ⇌ a [glycine-cleavage complex H protein] N6-aminomethyldihydrolipoyl-L-lysine + CO(2)  (intracellular)
   Genes: MetaCyc_GHQI_310_MONOMER or MetaCyc_GHQI_308_MONOMER

267. MNXR20390_i, EC 2.1.2.10
   a [glycine-cleavage complex H protein] N6-aminomethyldihydrolipoyl-L-lysine + (6S)-5,6,7,8-tetrahydrofolate ⇌ a [glycine-cleavage complex H protein] N6-dihydrolipoyl-L-lysine + NH4(+) + (6R)-5,10-methylenetetrahydrofolate  (intracellular)
   Genes: MetaCyc_GHQI_310_MONOMER

268. MNXR23378_i, EC 1.8.1.4
   H(+) + NADH(2-) + a [glycine-cleavage complex H protein] N6-lipoyl-L-lysine ⇌ a [glycine-cleavage complex H protein] N6-dihydrolipoyl-L-lysine + NAD(+)  (intracellular)
   Genes: MetaCyc_GHQI_310_MONOMER or MetaCyc_GHQI_1157_MONOMER or MetaCyc_GHQI_2468_MONOMER

269. Dihydrolipoamide:NAD+ oxidoreductase (MNXR55548_i), EC 1.8.1.4
   H(+) + NADH(2-) + lipoamide ⇌ (R)-dihydrolipoamide + NAD(+)  (intracellular)
   Genes: MetaCyc_GHQI_1157_MONOMER or MetaCyc_GHQI_2468_MONOMER or MetaCyc_GHQI_1799_MONOMER
   KEGG R01698

270. MNXR22918_i, EC 1.8.1.4
   H(+) + NADH(2-) + an [apo BCAA dehydrogenase E2 protein] N6-lipoyl-L-lysine ⇌ an [apo BCAA dehydrogenase E2 protein] N6-dihydrolipoyl-L-lysine + NAD(+)  (intracellular)
   Genes: MetaCyc_GHQI_1799_MONOMER

271. MNXR24110_i, EC 1.8.1.4
   H(+) + NADH(2-) + a [pyruvate dehydrogenase E2 protein] N6-lipoyl-L-lysine ⇌ a [pyruvate dehydrogenase E2 protein] N6-dihydrolipoyl-L-lysine + NAD(+)  (intracellular)
   Genes: MetaCyc_GHQI_1799_MONOMER

272. MNXR24111_i, EC 2.3.1.12
   CoA + a [pyruvate dehydrogenase E2 protein] N6-S-acetyldihydrolipoyl-L-lysine ⇌ a [pyruvate dehydrogenase E2 protein] N6-dihydrolipoyl-L-lysine + acetyl-CoA(4-)  (intracellular)
   Genes: MetaCyc_GHQI_1602_MONOMER

273. MNXR63950_i, EC 2.3.1.16, 2.3.1.n11
   CoA + 3-oxo-5,6-dehydrosuberyl-CoA ⇌ acetyl-CoA(4-) + 2,3-dehydroadipyl-CoA  (intracellular)
   Genes: MetaCyc_GHQI_395_MONOMER

274. MNXR63951_i, EC 4.2.1.17
   H2O + 2,3-dehydroadipyl-CoA ⇌ 3-hydroxyadipyl-CoA  (intracellular)
   Genes: MetaCyc_GHQI_66_MONOMER or MetaCyc_GHQI_566_MONOMER or MetaCyc_GHQI_799_MONOMER or MetaCyc_GHQI_1667_MONOMER or MetaCyc_GHQI_2622_MONOMER

275. MNXR55229_i
   3 H(+) + acetyl-CoA(4-) + 3-hydroxyadipyl-CoA ⇌ CoA + 2-[(1R,6S)-1,6-dihydroxycyclohexa-2,4-dien-1-yl]acetyl-coA + 2 H2O  (intracellular)
   Genes: MetaCyc_GHQI_66_MONOMER

276. MNXR63213_i, EC 2.3.1.174
   CoA + 3-oxoadipyl-CoA(5-) ⇌ acetyl-CoA(4-) + succinyl-CoA  (intracellular)
   Genes: MetaCyc_GHQI_395_MONOMER

277. MNXR64187_i, EC 6.2.1.5
   ADP + phosphate + succinyl-CoA ⇌ CoA + succinate(2-) + ATP  (intracellular)
   Genes: MetaCyc_GHQI_2566_MONOMER or MetaCyc_GHQI_2567_MONOMER

278. R02508 (MNXR15065_i), EC 2.5.1.48
   H(+) + succinate(2-) + cystathionine ⇌ L-cysteine zwitterion + O-succinyl-L-homoserinate(1-)  (intracellular)
   Genes: LIC_RS00520
   KEGG R02508

279. MNXR20243_i, EC 2.5.1.-
   O-phosphonato-L-homoserine(2-) + L-cysteine zwitterion ⇌ L-cystathionine dizwitterion + phosphate  (intracellular)
   Genes: MetaCyc_GHQI_101_MONOMER

280. MNXR21031_i
   (5-hydroxyindol-3-yl)acetaldehyde + L-cysteine zwitterion ⇌ 5-hydroxyindole thiazolidine carboxylate + H2O  (intracellular)

281. MNXR62633_i, EC 2.8.1.7
   H(+) + L-cysteine zwitterion + a sulfur acceptor ⇌ L-alanine zwitterion + S-sulfanyl-[acceptor]  (intracellular)
   Genes: MetaCyc_GHQI_3687_MONOMER

282. MNXR37414_i, EC 2.3.1.47
   H(+) + a pimelyl-[acp] + L-alanine zwitterion ⇌ 8-amino-7-oxononanoic acid zwitterion + CO(2) + holo-[acyl-carrier protein]  (intracellular)
   Genes: MetaCyc_GHQI_1776_MONOMER

283. MNXR64033_i, EC 2.3.1.41
   a cis-delta7-C26:1-[acp] + a malonyl-[acp] ⇌ a cis-delta9-3-oxo-C28:1-[acp] + CO(2) + holo-[acyl-carrier protein]  (intracellular)

284. MNXR64018_i, EC 2.3.1.41
   a cis-delta19-C38:1-[acp] + a malonyl-[acp] ⇌ a cis-delta21-3-oxo-C40:1-[acp] + CO(2) + holo-[acyl-carrier protein]  (intracellular)

285. MNXR37883_i, EC 2.3.1.41
   CO(2) + a 3-oxo-dodecanoyl-[acp] + holo-[acyl-carrier protein] ⇌ a decanoyl-[acp] + a malonyl-[acp]  (intracellular)

286. MNXR23872_i, EC 1.3.1.39
   H(+) + NADPH + a trans-Δ2-decenoyl-[acp] ⇌ NADP(+) + a decanoyl-[acp]  (intracellular)
   Genes: MetaCyc_GHQI_601_MONOMER or MetaCyc_GHQI_3309_MONOMER

287. MNXR55132_i
   2 H2O + NADP(+) + ergosta-5,7,24(28)-trien-3beta-ol ⇌ H(+) + dioxygen + episterol + NADPH  (intracellular)
   Genes: MetaCyc_GHQI_1363_MONOMER

288. MNXR11020_i, EC 1.1.3.6
   cholesterol + dioxygen ⇌ hydrogen peroxide + cholest-5-en-3-one  (intracellular)
   Genes: MetaCyc_GHQI_3185_MONOMER or MetaCyc_GHQI_3186_MONOMER or MetaCyc_GHQI_3193_MONOMER

289. MNXR22310_i, EC 5.3.3.1
   cholest-4-en-3-one ⇌ cholest-5-en-3-one  (intracellular)
   Genes: MetaCyc_GHQI_3185_MONOMER or MetaCyc_GHQI_3186_MONOMER or MetaCyc_GHQI_3193_MONOMER

290. RXN-13991
   a 7,8-dihydroxy-long-chain acyl-[acp]: + dioxygen + a reduced flavodoxin ⇌ 7-oxoheptanoyl-[acyl-carrier-protein]: + an n-alkanal + 2 H2O + an oxidized flavodoxin  (intracellular)

291. RXN-13834
   acyl-[acyl-carrier protein] + 2 a reduced flavodoxin + 3 dioxygen ⇌ a pimelyl-[acp] + an n-alkanal + 2 an oxidized flavodoxin + 3 H2O + H(+)  (intracellular)

292. RXN-13837
   7-oxoheptanoyl-[acyl-carrier-protein]: + an oxidized flavodoxin + H2O ⇌ a pimelyl-[acp] + a reduced flavodoxin + H(+)  (intracellular)

293. RXN-13836
   a 7-hydroxy-long-chain acyl-[acp]: + a reduced flavodoxin + dioxygen ⇌ a 7,8-dihydroxy-long-chain acyl-[acp]: + an oxidized flavodoxin + H2O  (intracellular)

294. RXN-13835
   acyl-[acyl-carrier protein] + a reduced flavodoxin + dioxygen ⇌ a 7-hydroxy-long-chain acyl-[acp]: + an oxidized flavodoxin + H2O  (intracellular)

295. MNXR24365_i
   H2O + dATP + an oxidized flavodoxin ⇌ ATP + a reduced flavodoxin  (intracellular)

296. MNXR24366_i
   H2O + dGTP(3-) + an oxidized flavodoxin ⇌ a reduced flavodoxin + GTP  (intracellular)

297. MNXR24363_i
   H2O + dCTP(3-) + an oxidized flavodoxin ⇌ a reduced flavodoxin + CTP(3-)  (intracellular)

298. MNXR24364_i
   H2O + an oxidized flavodoxin + dUTP(3-) ⇌ UTP (3-) + a reduced flavodoxin  (intracellular)

299. MNXR24870_i, EC 2.7.7.59
   diphosphate(3-) + a uridylylated PII protein ⇌ a PII protein + UTP (3-)  (intracellular)
   Genes: MetaCyc_GHQI_137_MONOMER or MetaCyc_GHQI_3121_MONOMER

300. MNXR63849_i, EC 2.7.7.43
   H(+) + diphosphate(3-) + CMP-N-acetyl-beta-neuraminate ⇌ CTP(3-) + N-acetylneuraminate  (intracellular)
   Genes: MetaCyc_GHQI_2170_MONOMER

301. MNXR62044_i, EC 2.5.1.56
   H2O + N-acetyl-alpha-D-mannosamine + phosphoenolpyruvate ⇌ phosphate + N-acetylneuraminate  (intracellular)
   Genes: MetaCyc_GHQI_1398_MONOMER or MetaCyc_GHQI_2162_MONOMER or MetaCyc_GHQI_2166_MONOMER

302. MNXR61914_i, EC 1.9.3.1
   2 H2O + 4 ferricytochrome c ⇌ 4 a reduced c-type cytochrome + dioxygen  (intracellular)
   Genes: MetaCyc_GHQI_208_MONOMER or MetaCyc_GHQI_209_MONOMER or MetaCyc_GHQI_210_MONOMER

303. MNXR61915_i, EC 1.11.1.5
   2 H2O + 2 ferricytochrome c ⇌ 2 a reduced c-type cytochrome + hydrogen peroxide  (intracellular)
   Genes: MetaCyc_GHQI_683_MONOMER or MetaCyc_GHQI_972_MONOMER or MetaCyc_GHQI_1087_MONOMER or MetaCyc_GHQI_2918_MONOMER

304. superoxide:superoxide oxidoreductase (MNXR4893_i), EC 1.15.1.1
   2 H(+) + 2 superoxide ⇌ hydrogen peroxide + dioxygen  (intracellular)
   KEGG R00275

305. (S)-2-Hydroxy-acid:oxygen 2-oxidoreductase (MNXR14788_i), EC 1.1.3.15
   hydrogen peroxide + a 2-oxocarboxylate ⇌ a (2S)-2-hydroxycarboxylate + dioxygen  (intracellular)
   Genes: MetaCyc_GHQI_2262_MONOMER
   KEGG R01341

306. MNXR22215_i
   2 Fe(2+) + 2 dioxygen ⇌ 2 Fe(3+) + 2 superoxide  (intracellular)

307. MNXR62621_i
   H(+) + Fe(2+) + hydrogen peroxide ⇌ Fe(3+) + H2O + hydroxyl  (intracellular)

308. MNXR62372_i
   H(+) + 8-oxo-dGTP ⇌ dGTP(3-) + hydroxyl  (intracellular)

309. MNXR62371_i
   H(+) + 8-oxo-GTP ⇌ GTP + hydroxyl  (intracellular)

310. MNXR61977_i, EC 1.14.99.3
   2 H(+) + 3 AH2 + heme b + 3 dioxygen ⇌ Fe(2+) + 3 H2O + biliverdin(2-) + carbon monoxide + 3 an oxidized electron acceptor  (intracellular)
   Genes: MetaCyc_GHQI_3632_MONOMER

311. MNXR61853_i, EC 2.3.1.169
   CoA + a [methyl-Co(III) corrinoid Fe-S protein] + carbon monoxide ⇌ acetyl-CoA(4-) + a [Co(I) corrinoid Fe-S protein]  (intracellular)
   Genes: MetaCyc_GHQI_3395_MONOMER

312. MNXR19372_i, EC 2.3.1.128
   CoA + a ribosomal protein-N-acetyl-L-alanine ⇌ acetyl-CoA(4-) + a ribosomal protein-L-alanine  (intracellular)
   Genes: MetaCyc_GHQI_613_MONOMER

313. MNXR22346_i, EC 3.1.2.-
   H2O + 3-[(3aS,4S,5R,7aS)-5-hydroxy-7a-methyl-1-oxo-octahydro-1H-inden-4-yl]-3-oxopropanoyl-CoA ⇌ H(+) + 3-[(3aS,4S,5R,7aS)-5-hydroxy-7a-methyl-1-oxo-octahydro-1H-indene-4-carboxylate + acetyl-CoA(4-)  (intracellular)

314. MNXR63875_i, EC 6.4.1.2
   a biotinylated [BCCP dimer] + malonyl-CoA ⇌ a carboxylated-biotinylated [BCCP dimer] + acetyl-CoA(4-)  (intracellular)
   Genes: MetaCyc_GHQI_1275_MONOMER or MetaCyc_GHQI_1276_MONOMER or MetaCyc_GHQI_1514_MONOMER

315. MNXR20175_i, EC 6.3.4.14
   H(+) + a carboxylated-biotinylated [BCCP dimer] + ADP + phosphate ⇌ ATP + bicarbonate + a biotinylated [BCCP dimer]  (intracellular)

316. MNXR6776_i, EC 4.1.1.31
   oxaloacetate + phosphate ⇌ bicarbonate + phosphoenolpyruvate  (intracellular)

317. MNXR61852_i, EC 6.4.1.2
   H(+) + ADP + phosphate + malonyl-CoA ⇌ acetyl-CoA(4-) + ATP + bicarbonate  (intracellular)
   Genes: MetaCyc_GHQI_1275_MONOMER or MetaCyc_GHQI_1276_MONOMER or MetaCyc_GHQI_1514_MONOMER

318. R07641 (MNXR1067_i), EC 6.3.4.16, 6.3.5.5
   2 H(+) + carbamoyl phosphate(2-) + 2 ADP + phosphate ⇌ NH4(+) + 2 ATP + bicarbonate  (intracellular)
   Genes: MetaCyc_GHQI_2459_MONOMER or MetaCyc_GHQI_2874_MONOMER
   KEGG R07641

319. MNXR24226_i
   H(+) + NH4(+) ⇌ NH4(+)  (intracellular)

320. MNXR62931_i, EC 1.4.3.19
   H(+) + 2-iminoacetate + H2O ⇌ NH4(+) + glyoxylate  (intracellular)

321. MNXR22522_i
   2 H2O + acetyl-CoA(4-) ⇌ 5 H(+) + CoA + glyoxylate  (intracellular)

322. L-Amino-acid:oxygen oxidoreductase (deaminating) (MNXR13332_i), EC 1.4.3.1, 1.4.3.11, 1.4.3.2, 1.4.3.3, 1.4.3.7
   H2O + an L-amino acid + dioxygen ⇌ NH4(+) + hydrogen peroxide + a 2-oxocarboxylate  (intracellular)
   Genes: MetaCyc_GHQI_3344_MONOMER
   KEGG R01259, R06124

323. MNXR37222_i, EC 2.5.1.61
   4 H(+) + H2O + 4 porphobilinogen(1-) ⇌ 4 H(+) + 4 NH4(+) + hydroxymethylbilane  (intracellular)
   Genes: MetaCyc_GHQI_3493_MONOMER

324. MNXR20142_i, EC 1.4.3.2
   H(+) + H2O + dioxygen + L-argininium(1+) ⇌ H(+) + 5-guanidino-2-oxopentanoate + NH4(+) + hydrogen peroxide  (intracellular)
   Genes: MetaCyc_GHQI_3344_MONOMER

325. MNXR20687_i
   acetoacetate + L-3-aminobutanoyl-CoA(3-) ⇌ acetyl-CoA(4-) + (5S)-5-amino-3-oxohexanoic acid zwitterion  (intracellular)

326. MNXR21332_i, EC 2.3.1.16
   CoA + 4-hydroxybenzoyl-acetyl-CoA ⇌ acetyl-CoA(4-) + 4-hydroxybenzoyl-CoA(4-)  (intracellular)
   Genes: MetaCyc_GHQI_1309_MONOMER

327. MNXR63113_i, EC 2.3.1.16
   CoA + 3-oxodecanoyl-CoA ⇌ acetyl-CoA(4-) + octanoyl-CoA(4-)  (intracellular)
   Genes: MetaCyc_GHQI_1309_MONOMER

328. MNXR22325_i, EC 2.3.1.16
   CoA + 3,22-dioxochol-4-en-24-oyl-CoA ⇌ acetyl-CoA(4-) + 3-oxo-23,24-bisnorchol-4-en-22-oyl-CoA  (intracellular)
   Genes: MetaCyc_GHQI_1309_MONOMER

329. MNXR62627_i, EC 2.3.1.16
   CoA + 3-oxohexanoyl-CoA ⇌ acetyl-CoA(4-) + butanoyl-CoA  (intracellular)
   Genes: MetaCyc_GHQI_1309_MONOMER

330. MNXR61995_i, EC 2.3.1.16
   CoA + 3-oxo-fatty acyl-CoA(4-) ⇌ acetyl-CoA(4-) + a 2,3,4-saturated fatty acyl CoA  (intracellular)
   Genes: MetaCyc_GHQI_1309_MONOMER

331. MNXR62625_i, EC 2.3.1.9
   CoA + β-ketovaleryl-CoA ⇌ acetyl-CoA(4-) + propanoyl-CoA  (intracellular)
   Genes: MetaCyc_GHQI_2786_MONOMER or MetaCyc_GHQI_3270_MONOMER or MetaCyc_GHQI_395_MONOMER or MetaCyc_GHQI_974_MONOMER or MetaCyc_GHQI_3292_MONOMER

332. MNXR62672_i, EC 2.3.1.176
   CoA + 3,24-dioxocholest-4-en-26-oyl-CoA ⇌ 3-oxochol-4-en-24-oyl-CoA + propanoyl-CoA  (intracellular)
   Genes: MetaCyc_GHQI_395_MONOMER

333. MNXR62028_i, EC 2.3.1.9
   CoA + 2-methylacetoacetyl-CoA(4-) ⇌ acetyl-CoA(4-) + propanoyl-CoA  (intracellular)
   Genes: MetaCyc_GHQI_2786_MONOMER or MetaCyc_GHQI_3270_MONOMER or MetaCyc_GHQI_395_MONOMER or MetaCyc_GHQI_974_MONOMER or MetaCyc_GHQI_3292_MONOMER

334. MNXR61851_i, EC 2.3.1.9
   CoA + acetoacetyl-CoA ⇌ 2 acetyl-CoA(4-)  (intracellular)
   Genes: MetaCyc_GHQI_2786_MONOMER or MetaCyc_GHQI_3270_MONOMER or MetaCyc_GHQI_395_MONOMER or MetaCyc_GHQI_974_MONOMER or MetaCyc_GHQI_3292_MONOMER

335. MNXR61623_i, EC 2.8.3.9
   acetoacetate + butanoyl-CoA ⇌ butyrate + acetoacetyl-CoA  (intracellular)

336. MNXR22800_i
   2 a biotinylated [BCCP monomer] ⇌ a biotinylated [BCCP dimer]  (intracellular)

337. AMP,sulfite:acceptor oxidoreductase (adenosine-5'-phosphosulfate-forming) (MNXR56711_i), EC 1.8.99.2
   2 H(+) + AMP + HSO(3)(-) + an oxidized electron acceptor ⇌ AH2 + adenosine 5'-phosphosulfate  (intracellular)
   Genes: MetaCyc_GHQI_3363_MONOMER
   KEGG R00860

338. MNXR57578_i, EC 4.1.99.19
   2 H(+) + 2-iminoacetate + 5'-deoxyadenosine + L-methionine zwitterion + 4-methylphenol + an oxidized electron acceptor ⇌ S-adenosyl-L-methionine + AH2 + L-tyrosine zwitterion  (intracellular)

339. MNXR63289_i
   H(+) + 2-acetyllactate + an oxidized electron acceptor ⇌ CO(2) + butane-2,3-dione + AH2  (intracellular)

340. donor:hydrogen-peroxide oxidoreductase (MNXR59494_i), EC 1.11.1.16, 1.11.1.21, 1.11.1.7
   2 H2O + an oxidized electron acceptor ⇌ hydrogen peroxide + AH2  (intracellular)
   Genes: MetaCyc_GHQI_2026_MONOMER
   KEGG R03532

341. MNXR37882_i, EC 2.3.1.41
   CO(2) + a 3-oxo-decanoyl-[acp] + holo-[acyl-carrier protein] ⇌ an octanoyl-[acp] + a malonyl-[acp]  (intracellular)

342. MNXR63989_i, EC 2.3.1.181
   an octanoyl-[acp] + lipoylprotein ⇌ a [lipoyl-carrier protein] N6-octanoyl-L-lysine + holo-[acyl-carrier protein]  (intracellular)
   Genes: MetaCyc_GHQI_2064_MONOMER

343. MNXR63990_i, EC 2.8.1.8
   2 5'-deoxyadenosine + 2 L-methionine zwitterion + a [lipoyl-carrier protein] N6-lipoyl-L-lysine ⇌ 2 S-adenosyl-L-methionine + a [lipoyl-carrier protein] N6-octanoyl-L-lysine + 2 hydrogen sulfide  (intracellular)
   Genes: MetaCyc_GHQI_1643_MONOMER

344. MNXR63877_i
   ATP + octanoate + lipoylprotein ⇌ diphosphate(3-) + AMP + a [lipoyl-carrier protein] N6-octanoyl-L-lysine  (intracellular)

345. MNXR62726_i, EC 6.2.1.3
   diphosphate(3-) + AMP + eicosapentaenoyl-CoA ⇌ CoA + all-cis-5,8,11,14,17-icosapentaenoate + ATP  (intracellular)
   Genes: MetaCyc_GHQI_3558_MONOMER or MetaCyc_GHQI_94_MONOMER or MetaCyc_GHQI_1627_MONOMER or MetaCyc_GHQI_1742_MONOMER

346. MNXR55347_i, EC 6.2.1.3
   diphosphate(3-) + AMP + α-linolenoyl-CoA ⇌ CoA + ATP + alpha-linolenate  (intracellular)
   Genes: MetaCyc_GHQI_3558_MONOMER or MetaCyc_GHQI_94_MONOMER or MetaCyc_GHQI_1627_MONOMER or MetaCyc_GHQI_1742_MONOMER

347. MNXR22341_i, EC 6.2.1.3
   diphosphate(3-) + AMP + 3-[(3aS,4S,7aS)-7a-methyl-1,5-dioxo-octahydro-1H-inden-4-yl]propanoyl-CoA ⇌ CoA + ATP + 9,17-dioxo-1,2,3,4,10,19-hexanorandrostan-5-oate  (intracellular)
   Genes: MetaCyc_GHQI_3558_MONOMER or MetaCyc_GHQI_94_MONOMER or MetaCyc_GHQI_1627_MONOMER or MetaCyc_GHQI_1742_MONOMER

348. MNXR64141_i, EC 6.2.1.-
   diphosphate(3-) + AMP + a 3-methyl-branched 2,3,4-saturated fatty acyl-CoA ⇌ CoA + ATP + a 3-methyl-branched 2,3,4-saturated fatty acid  (intracellular)
   Genes: MetaCyc_GHQI_3558_MONOMER or MetaCyc_GHQI_94_MONOMER or MetaCyc_GHQI_1627_MONOMER or MetaCyc_GHQI_1742_MONOMER

349. MNXR2015_i, EC 6.2.1.3
   diphosphate(3-) + AMP + linoleoyl-CoA(4-) ⇌ CoA + linoleate + ATP  (intracellular)
   Genes: MetaCyc_GHQI_3558_MONOMER or MetaCyc_GHQI_94_MONOMER or MetaCyc_GHQI_1627_MONOMER or MetaCyc_GHQI_1742_MONOMER

350. RXN66-483
   a 2-methyl branched 2,3,4-saturated fatty acid: + CoA + ATP ⇌ a 2-methyl branched 2,3,4-saturated fatty acyl-CoA: + diphosphate(3-) + AMP  (intracellular)
   Genes: MetaCyc_GHQI_3558_MONOMER or MetaCyc_GHQI_94_MONOMER or MetaCyc_GHQI_1627_MONOMER or MetaCyc_GHQI_1742_MONOMER

351. MNXR1994_i, EC 6.2.1.3
   caprate + CoA + ATP ⇌ diphosphate(3-) + AMP + decanoyl-CoA  (intracellular)
   Genes: MetaCyc_GHQI_3558_MONOMER or MetaCyc_GHQI_94_MONOMER or MetaCyc_GHQI_1627_MONOMER or MetaCyc_GHQI_1742_MONOMER

352. MNXR20824_i, EC 3.5.4.n2
   H2O + GTP ⇌ H(+) + diphosphate(3-) + 7,8-dihydro-D-neopterin 2',3'-cyclic phosphate(1-) + formate  (intracellular)
   Genes: MetaCyc_GHQI_2527_MONOMER

353. Formyl-L-methionyl peptide amidohydrolase (MNXR7342_i), EC 3.5.1.88
   H2O + formyl-L-methionyl peptide ⇌ H(+) + formate + methionyl peptide  (intracellular)
   Genes: MetaCyc_GHQI_1508_MONOMER
   KEGG R05635

354. GTP 7,8-8,9-dihydrolase (MNXR2834_i), EC 3.5.4.16
   H2O + GTP ⇌ H(+) + formate + 7,8-dihydroneopterin 3'-triphosphate(4-)  (intracellular)
   Genes: MetaCyc_GHQI_2527_MONOMER or MetaCyc_GHQI_3396_MONOMER
   KEGG R00424

355. glycinamide ribonucleotide transformylase (MNXR2552_i), EC 2.1.2.-
   H(+) + N(2)-formyl-N(1)-(5-phospho-D-ribosyl)glycinamide(2-) + ADP + phosphate ⇌ ATP + formate + N(1)-(5-phospho-D-ribosyl)glycinamide(1-)  (intracellular)
   Genes: MetaCyc_GHQI_1652_MONOMER or MetaCyc_GHQI_3404_MONOMER
   KEGG R06974

356. MNXR63392_i, EC 2.5.1.-
   Dimethylallyl diphosphate + 3-methyl-1-(2,4,6-trihydroxyphenyl)butan-1-one ⇌ H(+) + 4-prenylphlorisovalerophenone + diphosphate(3-)  (intracellular)
   Genes: MetaCyc_GHQI_1607_MONOMER

357. MNXR63391_i, EC 2.5.1.-
   diphosphate(3-) + diprenylphlorisovalerophenone ⇌ 4-prenylphlorisovalerophenone + Dimethylallyl diphosphate  (intracellular)
   Genes: MetaCyc_GHQI_1607_MONOMER

358. MNXR63394_i, EC 2.5.1.-
   diphosphate(3-) + diprenylphlorisobutyrophenone ⇌ 4-prenylphlorisobutyrophenone + Dimethylallyl diphosphate  (intracellular)
   Genes: MetaCyc_GHQI_1607_MONOMER

359. MNXR63935_i, EC 2.5.1.75
   Dimethylallyl diphosphate + polynucleotide ⇌ diphosphate(3-) + a tRNA containing N6-dimethylallyladenosine  (intracellular)
   Genes: MetaCyc_GHQI_2239_MONOMER

360. MNXR64146_i, EC 6.2.1.-
   diphosphate(3-) + AMP + a (R)-2-hydroxy straight chain 2,3,4-saturated fatty acyl CoA ⇌ CoA + ATP + a (R)-2-hydroxy straight chain 2,3,4-saturated fatty acid  (intracellular)

361. MNXR24114_i, EC 2.7.7.63
   H(+) + an apo glycine-cleavage complex H protein + lipoate + ATP ⇌ diphosphate(3-) + AMP + a [glycine-cleavage complex H protein] N6-lipoyl-L-lysine  (intracellular)
   Genes: MetaCyc_GHQI_2327_MONOMER

362. MNXR62758_i, EC 2.7.7.63
   AMP + a [glycine-cleavage complex H protein] N6-lipoyl-L-lysine ⇌ an apo glycine-cleavage complex H protein + lipoyl-AMP(1-)  (intracellular)
   Genes: MetaCyc_GHQI_2327_MONOMER

363. MNXR63595_i, EC 2.7.7.63
   AMP + a [lipoyl-carrier protein] N6-lipoyl-L-lysine ⇌ lipoyl-AMP(1-) + lipoylprotein  (intracellular)
   Genes: MetaCyc_GHQI_2327_MONOMER

364. MNXR62751_i, EC 3.5.1.-
   H2O + a [lipoyl-carrier protein] N6-lipoyl-L-lysine ⇌ lipoate + lipoylprotein  (intracellular)

365. MNXR22786_i
   H(+) + ribose-1-arsenate + dihydrolipoate ⇌ lipoate + aldehydo-D-ribose + arsenite(1-)  (intracellular)
   Genes: MetaCyc_GHQI_22_MONOMER or MetaCyc_GHQI_528_MONOMER

366. MNXR6175_i, EC 3.2.2.3
   H2O + uridine ⇌ uracil + aldehydo-D-ribose  (intracellular)

367. MNXR62118_i, EC 2.7.1.15
   H(+) + ADP + D-ribose 5-phosphate ⇌ aldehydo-D-ribose + ATP  (intracellular)
   Genes: MetaCyc_GHQI_2339_MONOMER

368. MNXR5507_i, EC 3.2.2.-
   H2O + cytidine ⇌ aldehydo-D-ribose + cytosine  (intracellular)

369. MNXR20082_i, EC 3.2.2.7
   H2O + adenosine ⇌ adenine + aldehydo-D-ribose  (intracellular)

370. MNXR24255_i
   beta-D-ribose ⇌ aldehydo-D-ribose  (intracellular)

371. MNXR24120_i, EC 2.4.99.17
   2 H(+) + an epoxyqueuosine34 in tRNA + adenine + L-methionine zwitterion ⇌ a 7-aminomethyl-7-deazaguanosine34 in tRNA + S-adenosyl-L-methionine  (intracellular)
   Genes: MetaCyc_GHQI_3643_MONOMER

372. MNXR63854_i, EC 2.4.2.29
   7-ammoniomethyl-7-deazaguanine + a guanine34 in tRNA ⇌ a 7-aminomethyl-7-deazaguanosine34 in tRNA + guanine  (intracellular)
   Genes: MetaCyc_GHQI_1005_MONOMER

373. MNXR19361_i, EC 2.1.1.77
   H(+) + S-adenosyl-L-homocysteine + a protein L-β-isoaspartate α-methyl ester ⇌ S-adenosyl-L-methionine + a [protein]-L-β-isoaspartate  (intracellular)
   Genes: MetaCyc_GHQI_2543_MONOMER

374. MNXR35271_i, EC 2.1.1.64
   H(+) + S-adenosyl-L-homocysteine + ubiquinol-9 ⇌ S-adenosyl-L-methionine + 3-demethylubiquinol-9  (intracellular)
   Genes: MetaCyc_GHQI_2371_MONOMER

375. MNXR24277_i
   S-adenosyl-L-homocysteine + a methylated ribosomal protein L11 ⇌ S-adenosyl-L-methionine + a non-methylated ribosomal protein L11  (intracellular)
   Genes: MetaCyc_GHQI_2340_MONOMER

376. MNXR62389_i, EC 2.1.1.197
   S-adenosyl-L-homocysteine + malonyl-CoA methyl ester ⇌ S-adenosyl-L-methionine + malonyl-CoA  (intracellular)

377. MNXR63793_i, EC 2.3.1.41
   H(+) + a hexanoyl-[acp] + malonyl-CoA ⇌ CoA + CO(2) + a 3-oxo-octanoyl-[acp]  (intracellular)
   Genes: MetaCyc_GHQI_601_MONOMER or MetaCyc_GHQI_2311_MONOMER or MetaCyc_GHQI_3309_MONOMER

378. MNXR37881_i, EC 2.3.1.41
   CO(2) + a 3-oxo-octanoyl-[acp] + holo-[acyl-carrier protein] ⇌ a malonyl-[acp] + a hexanoyl-[acp]  (intracellular)

379. MNXR24531_i, EC 2.3.1.41
   CoA + CO(2) + a 3-oxo-behenoyl-[acp] ⇌ icosanoyl-CoA(4-) + a malonyl-[acp]  (intracellular)
   Genes: MetaCyc_GHQI_2311_MONOMER

380. MNXR62017_i, EC 2.3.1.39
   H(+) + holo-[acyl-carrier protein] + malonyl-CoA ⇌ CoA + a malonyl-[acp]  (intracellular)
   Genes: MetaCyc_GHQI_601_MONOMER or MetaCyc_GHQI_3309_MONOMER

381. MNXR47463_i, EC 2.3.1.41
   CO(2) + an acetoacetyl-[acp] + holo-[acyl-carrier protein] ⇌ acetyl-[acyl-carrier protein] + a malonyl-[acp]  (intracellular)
   Genes: MetaCyc_GHQI_601_MONOMER or MetaCyc_GHQI_2311_MONOMER or MetaCyc_GHQI_3309_MONOMER

382. MNXR23866_i, EC 1.3.1.39
   H(+) + NADPH + a trans hex-2-enoyl-[acp] ⇌ NADP(+) + a hexanoyl-[acp]  (intracellular)
   Genes: MetaCyc_GHQI_601_MONOMER or MetaCyc_GHQI_3309_MONOMER

383. (6E)-8-oxogeraniol:NADP+ oxidoreductase (MNXR19113_i), EC 1.1.1.-, 1.1.1.324
   H(+) + (6E)-8-oxogeranial + NADPH ⇌ (6E)-8-oxogeraniol + NADP(+)  (intracellular)
   KEGG R09929

384. (6E)-8-hydroxygeranial:NADP+ oxidoreductase (MNXR19111_i), EC 1.1.1.-, 1.1.1.324
   H(+) + (6E)-8-oxogeranial + NADPH ⇌ (6E)-8-hydroxygeranial + NADP(+)  (intracellular)
   KEGG R09927

385. MNXR3146_i, EC 1.1.1.86
   H(+) + (S)-2-hydroxy-2-ethyl-3-oxobutanoate + NADPH ⇌ (2R,3R)-2,3-dihydroxy-3-methylpentanoate + NADP(+)  (intracellular)
   Genes: MetaCyc_GHQI_3384_MONOMER

386. hydrogen:NADP+ oxidoreductase (MNXR56780_i), EC 1.12.1.2, 1.12.1.3
   H(+) + NADPH ⇌ NADP(+) + H2  (intracellular)
   Genes: MetaCyc_GHQI_3410_MONOMER or MetaCyc_GHQI_3411_MONOMER or MetaCyc_GHQI_3413_MONOMER or MetaCyc_GHQI_3414_MONOMER or MetaCyc_GHQI_3415_MONOMER
   KEGG R07181

387. primary_alcohol:NADP+ oxidoreductase (MNXR14636_i), EC 1.1.1.2, 1.1.1.71
   H(+) + aldehyde + NADPH ⇌ NADP(+) + a primary alcohol  (intracellular)
   Genes: MetaCyc_GHQI_252_MONOMER or MetaCyc_GHQI_958_MONOMER or MetaCyc_GHQI_1069_MONOMER or MetaCyc_GHQI_1355_MONOMER or MetaCyc_GHQI_1583_MONOMER or MetaCyc_GHQI_2159_MONOMER
   KEGG R00625, R07328

388. Glycerophosphodiester glycerophosphohydrolase (MNXR59196_i), EC 3.1.4.46
   H2O + glycerol 1-phosphodiester ⇌ H(+) + sn-glycerol 3-phosphate(2-) + a primary alcohol  (intracellular)
   Genes: MetaCyc_GHQI_292_MONOMER or MetaCyc_GHQI_3173_MONOMER
   KEGG R00857

389. MNXR61450_i, EC 1.11.1.15
   [protein]-disulfide + H2O + a primary alcohol ⇌ alkyl hydroperoxide + 2 peptidyl-cysteine  (intracellular)
   Genes: MetaCyc_GHQI_1217_MONOMER

390. MNXR63926_i, EC 1.11.1.15
   thioredoxin + alkyl hydroperoxide ⇌ thioredoxin disulfide + H2O + a primary alcohol  (intracellular)
   Genes: MetaCyc_GHQI_1217_MONOMER or MetaCyc_GHQI_2757_MONOMER

391. phosphate-monoester phosphohydrolase (MNXR56440_i), EC 3.1.3.1, 3.1.3.2
   a primary alcohol + phosphate ⇌ phosphate monoester (0) + H2O  (intracellular)
   Genes: MetaCyc_GHQI_1148_MONOMER or MetaCyc_GHQI_3388_MONOMER
   KEGG R00626

392. MNXR37387_i, EC 1.1.2.8
   a primary alcohol + 2 an oxidized cytochrome c550 ⇌ aldehyde + 2 a reduced cytochrome c550  (intracellular)
   Genes: MetaCyc_GHQI_252_MONOMER or MetaCyc_GHQI_958_MONOMER or MetaCyc_GHQI_1069_MONOMER or MetaCyc_GHQI_1355_MONOMER or MetaCyc_GHQI_1583_MONOMER or MetaCyc_GHQI_2159_MONOMER

393. alcohol:azurin oxidoreductase (MNXR37389_i), EC 1.1.9.1
   a primary alcohol + an oxidized azurin ⇌ aldehyde + a reduced azurin  (intracellular)
   Genes: MetaCyc_GHQI_252_MONOMER or MetaCyc_GHQI_958_MONOMER or MetaCyc_GHQI_1069_MONOMER or MetaCyc_GHQI_1355_MONOMER or MetaCyc_GHQI_1583_MONOMER or MetaCyc_GHQI_2159_MONOMER
   KEGG R09480